One subsystem of 2702.176 (emmamglass/bacterialvaginosis_interactions), a genome-scale metabolic model of Gardnerella vaginalis: 12 reactions and 10 genes.
The model file names no subsystems; reactions are grouped by the subsystem or pathway that their identifiers have in BiGG, VMH, KEGG or MetaCyc, so a group may be only a fragment of its pathway.
The model names genes by KEGG entries, such as gvg:HMPREF0421_20764. These are probably homologs, not this organism's own genes.

1. Shikimate 5-Dehydrogenase, EC 1.1.1.25, 1.1.1.282
   Shikimate + NADP <-> 3-Dehydroshikimate + NADPH + H+  (cytosol)
   Genes: gvg:HMPREF0421_20764 or ptp:RCA23_c30470

2. 3-DEHYDROQUINATE-DEHYDRATASE-RXN, EC 4.2.1.10
   5-Dehydroquinate <-> H2O + 3-Dehydroshikimate  (cytosol)
   Genes: gvg:HMPREF0421_21085

3. ANPRT, EC 2.4.2.18
   Anthranilate + PRPP -> N-5-phosphoribosyl-anthranilate + PPi + H+  (cytosol)
   Genes: daa:AKL17_1428

4. N-(5-Phospho-beta-D-ribosyl)anthranilate ketol-isomerase, EC 5.3.1.24
   N-5-phosphoribosyl-anthranilate <-> 1-(2-carboxyphenylamino)-1-deoxyribulose 5-phosphate  (cytosol)

5. 1-(2-Carboxyphenylamino)-1-Deoxy-D-Ribulose-5-Phosphate Carboxy-Lyase(Cyclizing), EC 4.1.1.48
   1-(2-carboxyphenylamino)-1-deoxyribulose 5-phosphate + H+ -> Indoleglycerol phosphate + H2O + CO2  (cytosol)

6. 3-Dehydroquinate-Synthase-Rxn.D, EC 4.2.3.4
   DAHP -> 5-Dehydroquinate + Phosphate  (cytosol)
   Genes: gvg:HMPREF0421_21086

7. ATP:shikimate 3-phosphotransferase, EC 2.7.1.71
   ATP + Shikimate <-> 3-phosphoshikimate + ADP + H+  (cytosol)
   Genes: gvg:HMPREF0421_21086

8. 3-Phosphoshikimate 1-Carboxyvinyltransferase, EC 2.5.1.19
   Phosphoenolpyruvate + 3-phosphoshikimate -> Phosphate + 5-O--1-Carboxyvinyl-3-phosphoshikimate  (cytosol)
   Genes: gvg:HMPREF0421_20573

9. Chorismate Synthase, EC 4.2.3.5
   5-O--1-Carboxyvinyl-3-phosphoshikimate -> Chorismate + Phosphate  (cytosol)
   Genes: gvg:HMPREF0421_21087

10. Chorismate Mutase, EC 5.4.99.5
   Chorismate -> Prephenate  (cytosol)
   Genes: gvh:HMPREF9231_1339

11. Prephenate Dehydratase, EC 4.2.1.51, 4.2.1.91
   Prephenate + H+ -> H2O + CO2 + Phenylpyruvate  (cytosol)
   Genes: vbr:A6E01_16510 or bbay:A4V04_08065

12. L-Arogenate hydro-lyase (decarboxylating), EC 4.2.1.51, 4.2.1.91
   Pretyrosine + H+ -> H2O + CO2 + L-Phenylalanine  (cytosol)
   Genes: vbr:A6E01_16510 or bbay:A4V04_08065

Genes: gvg:HMPREF0421_21087, gvg:HMPREF0421_20764, ptp:RCA23_c30470, daa:AKL17_1428, gvg:HMPREF0421_21086, gvg:HMPREF0421_21085, vbr:A6E01_16510, bbay:A4V04_08065, gvg:HMPREF0421_20573, gvh:HMPREF9231_1339

Subsystem: Phenylalanine, tyrosine and tryptophan biosynthesis